One subsystem of M14_S347.asm1 (Gibbons-Lab/2023_cdiff_venturelli), a genome-scale metabolic model of an organism or community that the file does not name: 3 reactions and 3 genes.
The model file names no subsystems; reactions are grouped by the subsystem or pathway that their identifiers have in BiGG, VMH, KEGG or MetaCyc, so a group may be only a fragment of its pathway.

1. FGFT_1
   N1-(5-Phospho-D-ribosyl)glycinamide + H2O + 5,10-Methenyltetrahydrofolate → N2-Formyl-N1-(5-phospho-D-ribosyl)glycinamide + 2 H+ + 5,6,7,8-Tetrahydrofolate  (cytosol)
   Genes: M14_S347_k141_6_116

2. Glycine cleavage complex, EC 2.1.2.10
   S Aminomethyldihydrolipoylprotein CH6NS2X + 5,6,7,8-Tetrahydrofolate → Dihydrolipolprotein H2S2X + 5,10-Methylenetetrahydrofolate + Ammonium  (cytosol)
   Genes: M14_S347_k141_108_175

3. MRF
   Reduced ferredoxin + 3 H+ + 5,10-Methylenetetrahydrofolate → 5-Methyltetrahydrofolate + Oxidized ferredoxin  (cytosol)
   Genes: M14_S347_k141_219_87

Subsystem: One carbon pool by folate